Pathway: Xylene degradation - Enterococcus faecalis DENG1
KEGG pathway efn00622
Organism: Enterococcus faecalis DENG1 (Prokaryotes > Bacteria > Bacilli > Enterococcus)
Projected from a reference pathway through KEGG orthologs, so not all of it need apply to this organism.
Class: Metabolism > Xenobiotics biodegradation and metabolism

## Reactions
4-Methylcatechol => 2-Hydroxy-5-methyl-cis,cis-muconic semialdehyde. 4-Methylcatechol + Oxygen <=> 2-Hydroxy-5-methyl-cis,cis-muconic semialdehyde (R05295, EC 1.13.11.2). Catalysed by catechol 2,3-dioxygenase: DENG_00684, DENG_02530.
2-Hydroxy-5-methyl-cis,cis-muconate <=> 2-Oxo-5-methyl-cis-muconate (R05389, EC 5.3.2.6). Catalysed by 4-oxalocrotonate tautomerase: DENG_02749.
2,3-Dihydroxytoluene => 2-Hydroxy-6-keto-2,4-heptadienoate. 2,3-Dihydroxytoluene + Oxygen <=> 2-Hydroxy-6-keto-2,4-heptadienoate (R04089, EC 1.13.11.2). Catalysed by catechol 2,3-dioxygenase: DENG_00684, DENG_02530.
